A KEGG organism pathway
Organism: Delftia sp. HK171 (Prokaryotes > Bacteria > Betaproteobacteria > Delftia)
The steps and any description are KEGG's general ones. This genome's genes are matched to them by orthology.

[Reaction sequence 1]
1) L-Aspartate => Iminoaspartate. L-Aspartate + Oxygen <=> Iminoaspartate + Hydrogen peroxide (R00481, EC 1.4.3.16). Catalysed by L-aspartate oxidase: BO996_09995. Alternatively: L-Aspartate + NAD+ <=> Iminoaspartate + NADH + H+ (R07410, EC 1.4.1.21). Catalysed by aspartate dehydrogenase: BO996_04840. Alternatively: L-Aspartate + NADP+ <=> Iminoaspartate + NADPH + H+ (R07407, EC 1.4.1.21). Catalysed by aspartate dehydrogenase: BO996_04840.
2) Iminoaspartate => Quinolinate. Quinolinate + 2 H2O + Orthophosphate <=> Iminoaspartate + Glycerone phosphate (R04292, EC 2.5.1.72). Catalysed by quinolinate synthase: BO996_10000.
3) Quinolinate => Nicotinate D-ribonucleotide. Nicotinate D-ribonucleotide + Diphosphate + CO2 <=> Quinolinate + 5-Phospho-alpha-D-ribose 1-diphosphate (R03348, EC 2.4.2.19). Catalysed by nicotinate-nucleotide pyrophosphorylase (carboxylating): BO996_07735.
4) Nicotinate D-ribonucleotide <=> Deamino-NAD+. ATP + Nicotinate D-ribonucleotide <=> Diphosphate + Deamino-NAD+ (R03005, EC 2.7.7.1). Catalysed by bifunctional NMN adenylyltransferase/nudix hydrolase: BO996_26170.
5) Deamino-NAD+ => NAD+. ATP + Deamino-NAD+ + L-Glutamine + H2O <=> AMP + Diphosphate + NAD+ + L-Glutamate (R00257, EC 6.3.5.1). Catalysed by NAD+ synthase (glutamine-hydrolysing): BO996_22315, BO996_26165.

[Further reactions]
Nicotinate => 6-Hydroxynicotinate. Nicotinate + H2O + 2 Ferricytochrome <=> 6-Hydroxynicotinate + 2 Ferrocytochrome + 2 H+ (R09473, EC 1.17.2.1). Catalysed by nicotinate dehydrogenase subunit A: BO996_08780, BO996_17925; nicotinate dehydrogenase subunit B: BO996_08750.
Nicotinate D-ribonucleotide <=> Nicotinate. Nicotinate D-ribonucleotide + Diphosphate + ADP + Orthophosphate <=> Nicotinate + 5-Phospho-alpha-D-ribose 1-diphosphate + ATP + H2O + H+ (R01724, EC 6.3.4.21). Catalysed by nicotinate phosphoribosyltransferase: BO996_21540, BO996_26160.
Nicotinate D-ribonucleotide => Nicotinate D-ribonucleoside. Nicotinate D-ribonucleotide + H2O <=> Nicotinate D-ribonucleoside + Orthophosphate (R03346, EC 3.1.3.5). Catalysed by 5'-nucleotidase: BO996_26680; 5'/3'-nucleotidase: BO996_23145; 5'-nucleotidase / UDP-sugar diphosphatase: BO996_26785.
Nicotinamide D-ribonucleotide <=> NAD+. ATP + Nicotinamide D-ribonucleotide <=> Diphosphate + NAD+ (R00137, EC 2.7.7.1). Catalysed by bifunctional NMN adenylyltransferase/nudix hydrolase: BO996_26170.
NAD+ => NADP+. ATP + NAD+ <=> ADP + NADP+ (R00104, EC 2.7.1.23). Catalysed by NAD+ kinase: BO996_25215.
NAD+ => Nicotinamide. NAD+ + Histone N6-acetyl-L-lysine + H2O <=> Nicotinamide + Histone-L-lysine + O-Acetyl-ADP-ribose + H+ (R10633, EC 2.3.1.286). Catalysed by NAD-dependent protein deacetylase/lipoamidase: BO996_18410.
NAD+ => Nicotinamide. NAD+ + Protein N6-acetyl-L-lysine + H2O <=> Nicotinamide + Protein lysine + O-Acetyl-ADP-ribose + H+ (R10634, EC 2.3.1.286). Catalysed by NAD-dependent protein deacetylase/lipoamidase: BO996_18410.
NAD+ <=> NADP+. NADPH + NAD+ + H+ <=> NADP+ + NADH + H+ (R13176, EC 7.1.1.1). Catalysed by proton-translocating NAD(P)+ transhydrogenase subunit alpha: BO996_01270, BO996_01275; proton-translocating NAD(P)+ transhydrogenase subunit beta: BO996_01265.
Nicotinamide D-ribonucleotide => Nicotinate D-ribonucleotide. Nicotinamide D-ribonucleotide + H2O <=> Nicotinate D-ribonucleotide + Ammonia (R02322, EC 3.5.1.42). Catalysed by nicotinamide-nucleotide amidase: BO996_03580.
Nicotinamide D-ribonucleotide => Nicotinamide-beta-riboside. Nicotinamide D-ribonucleotide + H2O <=> Nicotinamide-beta-riboside + Orthophosphate (R02323, EC 3.1.3.5). Catalysed by 5'-nucleotidase: BO996_26680; 5'/3'-nucleotidase: BO996_23145; 5'-nucleotidase / UDP-sugar diphosphatase: BO996_26785.

[Other genes on the map]
BO996_08785: cytochrome

Name of this pathway: Nicotinate and nicotinamide metabolism - Delftia sp. HK171
KEGG pathway dhk00760
Class: Metabolism > Metabolism of cofactors and vitamins

[Modules complete in this genome]
Nicotinate degradation, nicotinate => fumarate (M00622)
